Glycolysis / Gluconeogenesis in Blattabacterium sp Cryptocercus punctulatus str Cpu
Subsystem of EMBL GEMs Blattabacterium sp Cryptocercus punctulatus str Cpu, a genome-scale metabolic model of Blattabacterium sp Cryptocercus punctulatus str Cpu. It holds 11 reactions and 9 genes.
The model file names no subsystems; reactions are grouped by the subsystem or pathway that their identifiers have in BiGG, VMH, KEGG or MetaCyc, so a group may be only a fragment of its pathway.

reaction | equation | compartment | EC | gene rule | PMID
Alcohol dehydrogenase (ethanol, NADP) | Ethanol + NADP+ <=> Acetaldehyde + H+ + NADPH | cytosol | 1.1.1.1, 1.1.1.184, 1.1.1.2 | - | -
Enolase | D-Glycerate 2-phosphate <=> H2O + Phosphoenolpyruvate | cytosol | 4.2.1.11 | WP_014246197.1 | -
Pyruvate kinase | ADP + H+ + Phosphoenolpyruvate => ATP + Pyruvate | cytosol | 2.7.1.40 | WP_014246027.1 | -
Fructose-bisphosphate aldolase | D-Fructose 1,6-bisphosphate <=> Dihydroxyacetone phosphate + Glyceraldehyde 3-phosphate | cytosol | 4.1.2.13 | WP_014246374.1 | -
Triose-phosphate isomerase | Dihydroxyacetone phosphate <=> Glyceraldehyde 3-phosphate | cytosol | 5.3.1.1 | WP_014246051.1 or WP_014246217.1 | -
Glyceraldehyde-3-phosphate dehydrogenase | Glyceraldehyde 3-phosphate + NAD+ + Phosphate <=> 3-Phospho-D-glyceroyl phosphate + H+ + NADH | cytosol | 1.2.1.59 | WP_014245999.1 | -
Phosphoglycerate kinase | 3-Phospho-D-glycerate + ATP <=> 3-Phospho-D-glyceroyl phosphate + ADP | cytosol | 2.7.2.3 | WP_014246217.1 | -
Fructose-bisphosphatase | D-Fructose 1,6-bisphosphate + H2O => D-Fructose 6-phosphate + Phosphate | cytosol | 3.1.3.11 | WP_014246405.1 | -
Glucose-6-phosphate phosphatase | D-Glucose 6-phosphate + H2O => D-Glucose + Phosphate | cytosol | 3.1.3.9 | - | -
PEPCK re | GTP + Oxaloacetate => CO2 + GDP + Phosphoenolpyruvate | cytosol | 4.1.1.32 | WP_014246025.1 | -
Phosphoglycerate mutase | D-Glycerate 2-phosphate <=> 3-Phospho-D-glycerate | cytosol | 5.4.2.12 | WP_014246164.1 | -